AGORA2 Escherichia coli KTE212: Drug metabolism
Organism: Escherichia coli KTE212
184 reactions and 3 genes.

reaction | equation | compartment | EC | gene rule | PMID
1HIBUP_S_GLCAASE: 1-hydroxy S-ibuprofen beta-glucuronidase | 1-hydroxy S-ibuprofen-glucuronide + H2O -> 1-hydroxy S-ibuprofen + D-glucuronate + H+ | cytosol | - | 1181758.3.1856_56.peg | -
1HMDGLUC_GLCAASE: 1-OH-midazolam-glucuronide beta-glucuronidase | 1-OH-midazolam-glucuronide + H2O -> 1-OH-midazolam + D-glucuronate | cytosol | - | 1181758.3.1856_56.peg | -
2HATVACIDGLUC_GLCAASE: 2-hydroxy-atorvastatin-acyl-glucuronide beta-glucuronidase | 2-hydroxy-atorvastatin-acyl-glucuronide + H2O -> 2-hydroxy-atorvastatin-acid / ortho-hydroxy-atorvastatin acid + D-glucuronate + H+ | cytosol | - | 1181758.3.1856_56.peg | -
2HATVLACGLUC_GLCAASE: 2-hydroxy-atorvastatin-lactone-glucuronide beta-glucuronidase | 2-hydroxy-atorvastatin-lactone-glucuronide + H2O -> 2-hydroxy-atorvastatin-lactone / ortho-hydroxy-atorvastatin lactone + D-glucuronate | cytosol | - | 1181758.3.1856_56.peg | -
2HIBUP_S_GLCAASE: 2-hydroxy-S-ibuprofen beta-glucuronidase | 2-hydroxy S-ibuprofen-glucuronide + H2O -> 2-hydroxy-S-ibuprofen + D-glucuronate + H+ | cytosol | - | 1181758.3.1856_56.peg | -
2OH_CBZ_GLC_GLCAASE: 2-Hydroxy Carbamazepine Glucuronide beta-glucuronidase | 2-Hydroxy Carbamazepine Glucuronide + H2O -> 2-Hydroxycarbamazepine + D-glucuronate | cytosol | - | 1181758.3.1856_56.peg | -
2OH_MTZ_GLC_GLCAASE: 2-Hydroxymetronidazole Glucuronide beta-glucuronidase | 2-Hydroxymetronidazole Glucuronide + H2O -> 2-Hydroxymetronidazole + D-glucuronate | cytosol | - | 1181758.3.1856_56.peg | -
3HIBUP_S_GLCAASE: 3-hydroxy S-ibuprofen beta-glucuronidase | 3-hydroxy S-ibuprofen-glucuronide + H2O -> 3-hydroxy S-ibuprofen + D-glucuronate + H+ | cytosol | - | 1181758.3.1856_56.peg | -
3OH_CBZ_GLC_GLCAASE: 3-Hydroxy Carbamazepine Glucuronide beta-glucuronidase | 3-Hydroxy Carbamazepine Glucuronide + H2O -> 3-Hydroxycarbamazepine + D-glucuronate | cytosol | - | 1181758.3.1856_56.peg | -
3OH_DLOR_GLC_GLCAASE: 3-Hydroxydesloratadine Glucuronide beta-glucuronidase | 3-Hydroxydesloratadine Glucuronide + H2O -> 3-Hydroxydesloratadine + D-glucuronate | cytosol | - | 1181758.3.1856_56.peg | -
3OH_MDEA_GLC_GLCAASE: 3-Hydroxy N-Desethylamiodarone Glucuronide (3-Hydroxy_MDEA_Glc) (M15) beta-glucuronidase | 3-Hydroxy N-Desethylamiodarone Glucuronide (3-Hydroxy_MDEA_Glc) (M15) + H2O -> 3-Hydroxy N-Desethylamiodarone (3-Hydroxy_MDEA) (M8) + D-glucuronate | cytosol | - | 1181758.3.1856_56.peg | -
3OH_MXN_GLC_GLCAASE: 3-Hydroxymorphinan O-Glucuronide beta-glucuronidase | 3-Hydroxymorphinan O-Glucuronide + H2O -> 3-Hydroxymorphinan + D-glucuronate | cytosol | - | 1181758.3.1856_56.peg | -
4DH_TPNO_1GLC_GLCAASE: 4-Dehydroxytempol 1-O-Glucuronide beta-glucuronidase | 4-Dehydroxytempol 1-O-Glucuronide + H2O -> 4-Dehydroxytempol + D-glucuronate + H+ | cytosol | - | 1181758.3.1856_56.peg | -
4HMDGLUC_GLCAASE: 4-OH-midazolam-glucuronide beta-glucuronidase | 4-OH-midazolam-glucuronide + H2O -> 4-OH-midazolam + D-glucuronate | cytosol | - | 1181758.3.1856_56.peg | -
4OH_DCF_GLC_GLCAASE: 4-Hydroxydiclofenac Glucuronide beta-glucuronidase | 4-Hydroxydiclofenac Glucuronide + H2O -> 4-Hydroxydiclofenac + D-glucuronate + H+ | cytosol | - | 1181758.3.1856_56.peg | -
4OH_KP_GLC_GLCAASE: 4-Hydroxybenzyl Ketoprofen Glucuronide beta-glucuronidase | 4-Hydroxybenzyl Ketoprofen Glucuronide + H2O -> 4-Hydroxybenzyl Ketoprofen + D-glucuronate + H+ | cytosol | - | 1181758.3.1856_56.peg | -
4OH_LEVOLE_GLC_GLCAASE: 4-Hydroxy Levamisole Glucuronide beta-glucuronidase | 4-Hydroxy Levamisole Glucuronide + H2O -> 4-Hydroxy Levamisole (M1) + D-glucuronate | cytosol | - | 1181758.3.1856_56.peg | -
4OH_METH_GLC_GLCAASE: 4-Hydroxymethamphetamine Glucuronide beta-glucuronidase | 4-Hydroxymethamphetamine Glucuronide + H2O -> 4-Hydroxymethamphetamine + D-glucuronate + H+ | cytosol | - | 1181758.3.1856_56.peg | -
4OH_PROPL_GLC_GLCAASE: 4-Hydroxypropranolol Glucuronide beta-glucuronidase | 4-Hydroxypropranolol Glucuronide + H2O -> 4-Hydroxypropanolol + D-glucuronate | cytosol | - | 1181758.3.1856_56.peg | -
4OH_TRZ_GLC_GLCAASE: 4-Hydroxy Triazolam Glucuronide beta-glucuronidase | 4-Hydroxy Triazolam Glucuronide + H2O -> 4-Hydroxytriazolam + D-glucuronate | cytosol | - | 1181758.3.1856_56.peg | -
4OH_VCZ_GLC_GLCAASE: 4-Hydroxyvoriconazole Glucuronide beta-glucuronidase | 4-Hydroxyvoriconazole Glucuronide + H2O -> 4-Hydroxyvoriconazole + D-glucuronate + H+ | cytosol | - | 1181758.3.1856_56.peg | -
5OHFVSGLU_GLCAASE: 5-hydroxy-fluvastatin-glucuronide beta-glucuronidase | 5-hydroxy-fluvastatin-glucuronide + H2O -> 5-hydroxy-fluvastatin + D-glucuronate | cytosol | - | 1181758.3.1856_56.peg | -
5OH_SULFP_GLC_GLCAASE: 5-Hydroxy-Sulfapyridine-O-Glucuronide beta-glucuronidase | 5-Hydroxy-Sulfapyridine-O-Glucuronide + H2O -> 5-Hydroxy-Sulfapyridine + D-glucuronate + H+ | cytosol | - | 1181758.3.1856_56.peg | -
6BHGLZGLC_GLCAASE: 6-beta-OH-gliclazide-glucuronide beta-glucuronidase | 6-beta-OH-gliclazide-glucuronide + H2O -> 6-beta-OH-gliclazide + D-glucuronate | cytosol | - | 1181758.3.1856_56.peg | -
6OHFVSGLU_GLCAASE: 6-hydroxy-fluvastatin-glucuronide beta-glucuronidase | 6-hydroxy-fluvastatin-glucuronide + H2O -> 6-hydroxy-fluvastatin + D-glucuronate | cytosol | - | 1181758.3.1856_56.peg | -
7BHGLZ_GLCAASE: 7-beta-OH-gliclazide beta-glucuronidase | 7-beta-OH-gliclazide-glucuronide + H2O -> 7-beta-OH-gliclazide + D-glucuronate | cytosol | - | 1181758.3.1856_56.peg | -
7OH_EFV_GLC_GLCAASE: 7-hydroxy-Efavirenz Glucuronide beta-glucuronidase | 7-hydroxy-Efavirenz Glucuronide + H2O -> 7-hydroxy-Efavirenz + D-glucuronate + H+ | cytosol | - | 1181758.3.1856_56.peg | -
814DIOH_EFV_GLC_GLCAASE: 8 14-Dihydroxyefavirenz Glucuronide beta-glucuronidase | 8,14-Dihydroxyefavirenz Glucuronide + H2O -> 8,14-Dihydroxyefavirenz + D-glucuronate + H+ | cytosol | - | 1181758.3.1856_56.peg | -
8OH_EFV_GLC_GLCAASE: 8-hydroxy-Efavirenz Glucuronide beta-glucuronidase | 8-hydroxy-Efavirenz Glucuronide + H2O -> 8-hydroxy-Efavirenz + D-glucuronate + H+ | cytosol | - | 1181758.3.1856_56.peg | -
AC5ASAc: 5-aminosalicylic acid acetylation | 5-Aminosalicylic Acid (Mesalamine) + Acetyl-CoA -> N-Acetyl-5-Aminosalicylic Acid + CoA | cytosol | - | 1181758.3.1635_48.peg | -
ACMPGLU_GLCAASE: Acetaminophen glucuronide beta-glucuronidase | Acetaminophen glucuronide + H2O -> acetaminophen/ paracetamol + D-glucuronate | cytosol | - | 1181758.3.1856_56.peg | -
ACMP_GLC_GLCAASE: Acetaminophen Glucuronide beta-glucuronidase | Acetaminophen Glucuronide + H2O -> acetaminophen/ paracetamol + D-glucuronate | cytosol | - | 1181758.3.1856_56.peg | -
AC_AMN_B_GLY_GLC_GLCAASE: Acetyl 4-Aminobenzoylglycine Glucuronide beta-glucuronidase | Acetyl 4-Aminobenzoylglycine Glucuronide + H2O -> Acetyl 4-Aminobenzoylglycine + D-glucuronate | cytosol | - | 1181758.3.1856_56.peg | -
ALKP_R788epp: Glycerone Phosphate Phosphohydrolase (Fostamatinib), periplasmatic | O2 [periplasm] + R788 (Fostamatinib) [periplasm] -> CO2 [periplasm] + H+ [cytosol] + phosphate [cytosol] + R406 [periplasm] | several | - | - | -
ALPZ_4OH_GLC_GLCAASE: 4-Hydroxyalprazolam Glucuronide beta-glucuronidase | 4-Hydroxyalprazolam Glucuronide + H2O -> 4-Hydroxyalprazolam + D-glucuronate | cytosol | - | 1181758.3.1856_56.peg | -
ALPZ_AOH_GLC_GLCAASE: Alpha-Hydroxyalprazolam Glucuronide beta-glucuronidase | Alpha-Hydroxyalprazolam Glucuronide + H2O -> Alpha-Hydroxyalprazolam + D-glucuronate | cytosol | - | 1181758.3.1856_56.peg | -
AM14_GLC_GLCAASE: Desmethylalfentanil Glucuronide (AM14 Glucuronide) beta-glucuronidase | Desmethylalfentanil Glucuronide (AM14 Glucuronide) + H2O -> Desmethylalfentanil (AM14) + D-glucuronate + H+ | cytosol | - | 1181758.3.1856_56.peg | -
AM1CGLC_GLCAASE: AM1c-glucuronide (cyclosporine) beta-glucuronidase | AM1c-glucuronide (cyclosporine) + H2O -> AM1c (cyclosporine) + D-glucuronate | cytosol | - | 1181758.3.1856_56.peg | -
AM5_GLC_GLCAASE: N-(4-Hydroxyphenyl)Propanamide Glucuronide (AM5 Glucuronide) beta-glucuronidase | N-(4-Hydroxyphenyl)Propanamide Glucuronide (AM5 Glucuronide) + H2O -> N-(4-Hydroxyphenyl)Propanamide (AM5) + D-glucuronate + H+ | cytosol | - | 1181758.3.1856_56.peg | -
AM6_GLC_GLCAASE: Desmethylnoralfentanil Glucuronide (AM6 Glucuronide) beta-glucuronidase | Desmethylnoralfentanil Glucuronide (AM6 Glucuronide) + H2O -> Desmethylnoralfentanil (AM6) + D-glucuronate + H+ | cytosol | - | 1181758.3.1856_56.peg | -
AMIO_C_GLC_GLCAASE: Carboxylamiodarone Glucuronide (M19) beta-glucuronidase | Carboxylamiodarone Glucuronide (M19) + H2O -> Carboxylamiodarone (M12) + D-glucuronate + H+ | cytosol | - | 1181758.3.1856_56.peg | -
AMIO_GLC_GLCAASE: Amiodarone Glucuronide (M16) beta-glucuronidase | Amiodarone Glucuronide (M16) + H2O -> Amiodarone + D-glucuronate + H+ | cytosol | - | 1181758.3.1856_56.peg | -
AMNTD_M6_GLC_GLCAASE: Amantadine M6 Glucuronide beta-glucuronidase | Amantadine M6 Glucuronide + H2O -> Oxidation Product Of M3 M6 + D-glucuronate | cytosol | - | 1181758.3.1856_56.peg | -
AMN_B_GLY_GLC_GLCAASE: 4-Aminobenzoylglycine Glucuronide beta-glucuronidase | 4-Aminobenzoylglycine Glucuronide + H2O -> 4-Aminobenzoylglycine + D-glucuronate | cytosol | - | 1181758.3.1856_56.peg | -
ATVACYLGLUC_GLCAASE: atorvastatin-acyl-glucuronide / G2 beta-glucuronidase | atorvastatin-acyl-glucuronide / G2 -> atorvastatin-lactone + D-glucuronate | cytosol | - | 1181758.3.1856_56.peg | -
ATVETHGLUC_GLCAASE: atorvastatin-ether-glucuronide -G1 beta-glucuronidase | atorvastatin-ether-glucuronide -G1 + 2 H2O -> atorvastatin-acid + 2 D-glucuronate | cytosol | - | 1181758.3.1856_56.peg | -
ATVLACGLUC_GLCAASE: atorvastatin-lactone-ether-glucuronide / G3 beta-glucuronidase | atorvastatin-lactone-ether-glucuronide / G3 + H2O -> atorvastatin-lactone + D-glucuronate | cytosol | - | 1181758.3.1856_56.peg | -
BHPM_GLC_GLCAASE: Bis-(P-Hydroxy-Phenyl)-Pyridyl-2-Methane Glucuronide beta-glucuronidase | Bis-(P-Hydroxy-Phenyl)-Pyridyl-2-Methane Glucuronide + H2O -> (Bis-(P-Hydroxyphenyl)-Pyridyl-2-Methane + D-glucuronate + H+ | cytosol | - | 1181758.3.1856_56.peg | -
BILR_M10_GLCAASE: BILR M10 beta-glucuronidase | BILR M10 + H2O -> BILR 355 + D-glucuronate + H+ | cytosol | - | 1181758.3.1856_56.peg | -
BILR_M12_GLCAASE: BILR M12 beta-glucuronidase | BILR M12 + H2O -> BILR M7 + D-glucuronate + H+ | cytosol | - | 1181758.3.1856_56.peg | -
BILR_M15_GLCAASE: BILR M15 beta-glucuronidase | BILR M15 + H2O -> BILR M14 + D-glucuronate + H+ | cytosol | - | 1181758.3.1856_56.peg | -
BILR_M16_GLCAASE: BILR M16 beta-glucuronidase | BILR M16 + H2O -> BILR 355 + D-glucuronate + H+ | cytosol | - | 1181758.3.1856_56.peg | -
BSN_GLC_GLCAASE: Bosentan Glucuronide beta-glucuronidase | Bosentan Glucuronide + H2O -> Bosentan + D-glucuronate + H+ | cytosol | - | 1181758.3.1856_56.peg | -
BZ_GLC_GLCAASE: Benzoic Acid Glucuronide beta-glucuronidase | Benzoic Acid Glucuronide + H2O -> benzoate + D-glucuronate + H+ | cytosol | - | 1181758.3.1856_56.peg | -
CAP_NRepp: Chloramphenicol Microbiota nitroreduction, periplasmatic | Chloramphenicol [periplasm] + H+ [cytosol] + NADPH [cytosol] <-> H2O [cytosol] + NADP+ [cytosol] + Nitrosochloramphenicol [periplasm] | several | - | - | -
CARIBUP_S_GLCAASE: S-carboxy ibuprofen beta-glucuronidase | S-carboxy ibuprofen glucuronide + H2O -> S-carboxy ibuprofen + D-glucuronate + H+ | cytosol | - | 1181758.3.1856_56.peg | -
CBZ_GLC_GLCAASE: Carbamazepine Glucuronide beta-glucuronidase | Carbamazepine Glucuronide + H2O -> Carbamazepine + D-glucuronate | cytosol | - | 1181758.3.1856_56.peg | -
CCOuqpp: Cytochrome Cbb3 oxidase (Ubiquinol), periplasmatic | 4 H+ [cytosol] + 0.5 O2 [cytosol] + Ubiquinol-8 [cytosol] -> H2O [cytosol] + 4 H+ [periplasm] + Ubiquinone-8 [cytosol] | several | - | - | -
CD6168_GLC_GLCAASE: CD6168 Glucuronide beta-glucuronidase | CD6168 Glucuronide + H2O -> CD6168 + D-glucuronate + 2 H+ | cytosol | - | 1181758.3.1856_56.peg | -
CHLPHNCL_GLC_GLCAASE: Chloramphenicol 3-Glucuronide beta-glucuronidase | Chloramphenicol 3-Glucuronide + H2O -> Chloramphenicol + D-glucuronate | cytosol | - | 1181758.3.1856_56.peg | -
CLCXB_C_GLC_GLCAASE: Carboxycelecoxib Glucuronide beta-glucuronidase | Carboxycelecoxib Glucuronide + H2O -> Carboxycelecoxib + D-glucuronate + H+ | cytosol | - | 1181758.3.1856_56.peg | -
CLCXB_GLC_GLCAASE: Celecoxib Glucuronide beta-glucuronidase | Celecoxib Glucuronide + H2O -> Celecoxib + D-glucuronate | cytosol | - | 1181758.3.1856_56.peg | -
CLOBI_GLC_GLCAASE: Clopidogrel Acyl-Beta-D-Glucuronide beta-glucuronidase | Clopidogrel Acyl-Beta-D-Glucuronide + H2O -> Clopidogrel Carboxylic Acid + D-glucuronate | cytosol | - | 1181758.3.1856_56.peg | -
CVM1GLUC_GLCAASE: cerivastatin-M1-glucuronide beta-glucuronidase | cerivastatin-M1-glucuronide + H2O -> cerivastatin-M1 + D-glucuronate | cytosol | - | 1181758.3.1856_56.peg | -
CVM23GLUC_GLCAASE: cerivastatin-M23-glucuronide beta-glucuronidase | cerivastatin-M23-glucuronide + H2O -> cerivastatin-M23 + D-glucuronate | cytosol | - | 1181758.3.1856_56.peg | -
CZP_NRepp: Clonazepam Microbiota nitroreduction, periplasmatic | Clonazepam [periplasm] + 3 H+ [cytosol] + 3 NADPH [cytosol] <-> 7-Aminoclonazepam [periplasm] + 2 H2O [cytosol] + 3 NADP+ [cytosol] | several | - | - | -
DAA_GLC_GLCAASE: Deaminated Amiodarone Glucuronide (M14) beta-glucuronidase | Deaminated Amiodarone Glucuronide (M14) + H2O -> Deaminated Amiodarone (M5) + D-glucuronate | cytosol | - | 1181758.3.1856_56.peg | -
DCF_GLC_GLCAASE: Diclofenac Acyl Glucuronide beta-glucuronidase | Diclofenac Acyl Glucuronide + H2O -> Diclofenac + D-glucuronate + H+ | cytosol | - | 1181758.3.1856_56.peg | -
DDEA_GLC_GLCAASE: Di-N-Desethylamiodarone Glucuronide Conjugate (DDEA_Glc) beta-glucuronidase | Di-N-Desethylamiodarone Glucuronide Conjugate (DDEA_Glc) + H2O -> Di-N-Desethylamiodarone (DDEA) + D-glucuronate | cytosol | - | 1181758.3.1856_56.peg | -
DES_ASTZL_GLC_GLCAASE: Desmethylastemozole Glucuronide beta-glucuronidase | Desmethylastemozole Glucuronide + H2O -> Desmethylastemizole + D-glucuronate | cytosol | - | 1181758.3.1856_56.peg | -
DIGOXIN_GLC_GLCAASE: Digoxin 16-Glucuronide beta-glucuronidase | Digoxin 16-Glucuronide + H2O -> Digoxin + D-glucuronate + H+ | cytosol | - | 1181758.3.1856_56.peg | -
DLB_GLC_GLCAASE: Deleobuvir Glucuronide beta-glucuronidase | Deleobuvir Glucuronide + H2O -> Deleobuvir + D-glucuronate + 2 H+ | cytosol | - | 1181758.3.1856_56.peg | -
DNPZ_M11_GLCAASE: Donepezil Metabolite M11 beta-glucuronidase | Donepezil Metabolite M11 + H2O -> 6-O-Desmethyldonepezil + D-glucuronate | cytosol | - | 1181758.3.1856_56.peg | -
DNPZ_M12_GLCAASE: Donepezil Metabolite M12 beta-glucuronidase | Donepezil Metabolite M12 + H2O -> 5-O-Desmethyl Donepezil + D-glucuronate | cytosol | - | 1181758.3.1856_56.peg | -
DNPZ_M13_GLCAASE: Donepezil Metabolite M13 beta-glucuronidase | Donepezil Metabolite M13 + H2O -> Donepezil Metabolite M9 + D-glucuronate | cytosol | - | 1181758.3.1856_56.peg | -
DNPZ_M14_GLCAASE: Donepezil Metabolite M14 beta-glucuronidase | Donepezil Metabolite M14 + H2O -> Donepezil Metabolite M9 + D-glucuronate | cytosol | - | 1181758.3.1856_56.peg | -
DOH_ETR_GLC_GLCAASE: Etravarine Dihydroxylated Glucuronide beta-glucuronidase | Etravarine Dihydroxylated Glucuronide + H2O -> Etravarine Dihydroxylated (M4, M5, M6) + D-glucuronate + H+ | cytosol | - | 1181758.3.1856_56.peg | -
DOH_VCZ_GLC_GLCAASE: Dihydroxyvoriconazole Glucuronide beta-glucuronidase | Dihydroxyvoriconazole Glucuronide + H2O -> Dihydroxyvoriconazole + D-glucuronate + H+ | cytosol | - | 1181758.3.1856_56.peg | -
DXO_GLC_GLCAASE: Dextrorphan O-Glucuronide beta-glucuronidase | Dextrorphan O-Glucuronide + H2O -> Dextrorphan + D-glucuronate + H+ | cytosol | - | 1181758.3.1856_56.peg | -
EFV_GLC_GLCAASE: Efavirenz Glucuronide beta-glucuronidase | Efavirenz Glucuronide + H2O -> Efavirenz + D-glucuronate + H+ | cytosol | - | 1181758.3.1856_56.peg | -
ELTR_GLC_GLCAASE: Eltrombopag Glucuronide (M2) beta-glucuronidase | Eltrombopag Glucuronide (M2) + H2O -> Eltrombopag + D-glucuronate + H+ | cytosol | - | 1181758.3.1856_56.peg | -
ELTR_M4_GLCAASE: Eltrombopag M4 (Glucuronide Conjugate) beta-glucuronidase | Eltrombopag M4 (Glucuronide Conjugate) + H2O -> D-glucuronate + H+ + Sb_Y (Intermediate Of M4) | cytosol | - | 1181758.3.1856_56.peg | -
ESTRADIOLGLC_GLCAASE: Estradiol-17-glucuronide beta-glucuronidase | 17beta-estradiol 3-glucosiduronic acid + H2O -> Estradiol c + D-glucuronate + H+ | cytosol | - | 1181758.3.1856_56.peg | -
ESTRIOLGLC_GLCAASE: Estriol-16-glucuronide beta-glucuronidase | 16-Glucuronide-estriol + H2O -> Estriol c + D-glucuronate + H+ | cytosol | - | 1181758.3.1856_56.peg | -
ESTRONEGLC_GLCAASE: Estrone-3-glucuronide beta-glucuronidase | estrone 3-glucosiduronic acid + H2O -> Estrone cytosol + D-glucuronate + H+ | cytosol | - | 1181758.3.1856_56.peg | -
EZTMB_GLC_GLCAASE: Ezetimibe Glucuronide beta-glucuronidase | Ezetimibe Glucuronide + H2O -> Ezetimibe + D-glucuronate | cytosol | - | 1181758.3.1856_56.peg | -
FCSND: Cytosine Deaminase (5-Fluorocytosine) | 5-Fluorocytosine + H2O + H+ -> 5-Fluorouracil + Ammonium | cytosol | - | 1181758.3.539.peg | -
FCSNDepp: Cytosine Deaminase (5-Fluorocytosine), periplasmatic | 5-Fluorocytosine + H2O + H+ -> 5-Fluorouracil + Ammonium | periplasm | - | - | -
FVSGLUC_GLCAASE: fluvstatin-glucuronide beta-glucuronidase | fluvstatin-glucuronide + H2O -> fluvastatin + D-glucuronate | cytosol | - | 1181758.3.1856_56.peg | -
FVSTETGLU_GLCAASE: des-isopropyl-dihydro-fluvastatin-tetranor-glucuronide beta-glucuronidase | des-isopropyl-dihydro-fluvastatin-tetranor-glucuronide + H2O -> des-isopropyl-dihydro-fluvastatin-tetranor + D-glucuronate | cytosol | - | 1181758.3.1856_56.peg | -
GLTMN_GLC_GLCAASE: Galantamine Glucuronide beta-glucuronidase | Galantamine Glucuronide + H2O -> D-glucuronate + Galantamine | cytosol | - | 1181758.3.1856_56.peg | -
GMFL_GLC_GLCAASE: Gemfibrozil 1-O-Beta-Glucuronide beta-glucuronidase | Gemfibrozil 1-O-Beta-Glucuronide + H2O -> D-glucuronate + Gemfibrozil + H+ | cytosol | - | 1181758.3.1856_56.peg | -
GMFL_MIII_GLC_GLCAASE: M3 Glucuronide beta-glucuronidase | M3 Glucuronide + H2O -> D-glucuronate + Gemfibrozil M3 (Benzoic Acid Metabolite) + H+ | cytosol | - | 1181758.3.1856_56.peg | -
GMFL_MII_GLC_GLCAASE: M2 Glucuronide beta-glucuronidase | M2 Glucuronide + H2O -> D-glucuronate + Gemfibrozil M2 (Benzyl Alcohol Metabolite) + H+ | cytosol | - | 1181758.3.1856_56.peg | -
GMFL_MI_GLC_GLCAASE: M1 Glucuronide beta-glucuronidase | M1 Glucuronide + H2O -> D-glucuronate + Gemfibrozil M1 (4-Ring Hydroxylated Metabolite) + H+ | cytosol | - | 1181758.3.1856_56.peg | -
GTACMP_GLCAASE: glucuronide-thiomethyl-acetaminophen conjugate beta-glucuronidase | glucuronide-thiomethyl-acetaminophen conjugate + H2O -> D-glucuronate + thiomethyl-conjugate-acetaminophen | cytosol | - | 1181758.3.1856_56.peg | -
HKtpp: H+/K+ Gastric/Non-Gastric P-ATPase And ABC ATPase, periplasmatic | ATP [cytosol] + H2O [cytosol] + potassium [periplasm] -> ADP [cytosol] + H+ [periplasm] + potassium [cytosol] + phosphate [cytosol] | several | 3.6.3.10, 3.6.3.12 | - | -
HST_37_DIGLC_GLCAASE: Hesperetin 3 7-Diglucuronide beta-glucuronidase | H2O + Hesperetin 3,7-Diglucuronide -> D-glucuronate + Hesperetin 7-O-Glucuronide (Aglycone Of Hesperidin) | cytosol | - | 1181758.3.1856_56.peg | -
HST_7_GLC_GLCAASE: Hesperetin 7-O-Glucuronide (Aglycone Of Hesperidin) beta-glucuronidase | H2O + Hesperetin 7-O-Glucuronide (Aglycone Of Hesperidin) -> D-glucuronate + Hesperetin | cytosol | - | 1181758.3.1856_56.peg | -
HST_37_DIGLC_GLCAASE2: Hesperetin 3 7-Diglucuronide beta-glucuronidase | H2O + Hesperetin 3,7-Diglucuronide -> D-glucuronate + Hesperetin 3-O-Glucuronide (Aglycone Of Hesperidin) | cytosol | - | 1181758.3.1856_56.peg | -
HST_3_GLC_GLCAASE: Hesperetin 3-O-Glucuronide (Aglycone Of Hesperidin) beta-glucuronidase | H2O + Hesperetin 3-O-Glucuronide (Aglycone Of Hesperidin) -> D-glucuronate + Hesperetin | cytosol | - | 1181758.3.1856_56.peg | -
HST_3GLC_7S_GLCAASE: Hesperetin 3-O-Glucuronide 7-Sulfate beta-glucuronidase | H2O + Hesperetin 3-O-Glucuronide 7-Sulfate -> D-glucuronate + H+ + Hesperetin 7-O-Sulfate | cytosol | - | 1181758.3.1856_56.peg | -
HST_7GLC_3S_GLCAASE: Hesperetin 7-O-Glucuronide 3-Sulfate beta-glucuronidase | H2O + Hesperetin 7-O-Glucuronide 3-Sulfate -> D-glucuronate + H+ + Hesperetin 3-O-Sulfate | cytosol | - | 1181758.3.1856_56.peg | -
IBUPGLUC_GLCAASE: ibuprofen acyl glucuronide beta-glucuronidase | H2O + ibuprofen acyl glucuronide -> D-glucuronate + H+ + ibuprofen-S | cytosol | - | 1181758.3.1856_56.peg | -
IMN_GLC_GLCAASE: Indomethacin Glucuronide beta-glucuronidase | H2O + Indomethacin Glucuronide -> D-glucuronate + H+ + Indomethacin | cytosol | - | 1181758.3.1856_56.peg | -
INV_M1_GLCAASE: Indanyl Glucuronide M1 beta-glucuronidase | H2O + Indanyl Glucuronide M1 -> D-glucuronate + H+ + Indinavir | cytosol | - | 1181758.3.1856_56.peg | -
ISNZDAc: 5-aminosalicylic acid acetylation | Acetyl-CoA + Isoniazid <-> N-Acetylisoniazid + CoA | cytosol | - | 1181758.3.1635_48.peg | -
ISOSORBIDE_5MN_GLC_GLCAASE: Isosorbide 5-Mononitrate 2-Beta-D-Glucuronide beta-glucuronidase | H2O + Isosorbide 5-Mononitrate 2-Beta-D-Glucuronide -> D-glucuronate + Isosorbide 5-Mononitrate | cytosol | - | 1181758.3.1856_56.peg | -
KPROFEN_GLC_GLCAASE: Ketoprofen Glucuronide beta-glucuronidase | H2O + Ketoprofen Glucuronide -> D-glucuronate + H+ + Ketoprofen (2-(3-Benzoylphenyl)Propionic Acid) | cytosol | - | 1181758.3.1856_56.peg | -
LSTN1GLUC_GLCAASE: Losartan-N1-glucuronide beta-glucuronidase | H2O + Losartan-N1-glucuronide -> D-glucuronate + H+ + Losartan | cytosol | - | 1181758.3.1856_56.peg | -
LSTNM4_GLCAASE: Losartan-M4 (glucuronide derivative) beta-glucuronidase | H2O + Losartan-M4 (glucuronide derivative) -> D-glucuronate + H+ + Losartan-E3174/ losartan-M6 | cytosol | - | 1181758.3.1856_56.peg | -
LSTNM7_GLCAASE: Losartan-N2-glucuronide / Losartan-M7 beta-glucuronidase | H2O + Losartan-N2-glucuronide / Losartan-M7 -> D-glucuronate + H+ + Losartan | cytosol | - | 1181758.3.1856_56.peg | -
MDZGLC_GLCAASE: Midazolam-glucuronide beta-glucuronidase | H2O + Midazolam-Glucuronide -> D-glucuronate + H+ + Midazolam | cytosol | - | 1181758.3.1856_56.peg | -
MDZ_GLC_GLCAASE: Midazolam Glucuronide beta-glucuronidase | H2O + Midazolam Glucuronide -> D-glucuronate + Midazolam | cytosol | - | 1181758.3.1856_56.peg | -
MISO_GLC_GLCAASE: Misonidazole Glucuronide beta-glucuronidase | H2O + Misonidazole Glucuronide -> D-glucuronate + Misonidazole | cytosol | - | 1181758.3.1856_56.peg | -
MRPHN_3GLC_GLCAASE: Morphine 3-Glucuronide beta-glucuronidase | H2O + Morphine 3-Glucuronide -> D-glucuronate + H+ + Morphine | cytosol | - | 1181758.3.1856_56.peg | -
MRPHN_6GLC_GLCAASE: Morphine 6-Glucuronide beta-glucuronidase | H2O + Morphine 6-Glucuronide -> D-glucuronate + H+ + Morphine | cytosol | - | 1181758.3.1856_56.peg | -
MTZ_GLC_GLCAASE: Metronidazole Beta-D-Glucuronide beta-glucuronidase | H2O + Metronidazole Beta-D-Glucuronide -> D-glucuronate + Metronidazole | cytosol | - | 1181758.3.1856_56.peg | -
NSLDP_M5_GLC_GLCAASE: Nisoldipine (M5) Glucuronide beta-glucuronidase | H2O + Nisoldipine (M5) Glucuronide -> D-glucuronate + H+ + Nisoldipine (M5) | cytosol | - | 1181758.3.1856_56.peg | -
NVERP_GLC_GLCAASE: Norverapamil Glucuronide beta-glucuronidase | H2O + H+ + Norverapamil Glucuronide -> D-glucuronate + Norverapamil | cytosol | - | 1181758.3.1856_56.peg | -
NVERPtepp: beta-glucuronidase reaction product export Norverapamil, periplasmatic | Norverapamil [cytosol] -> Norverapamil [periplasm] | several | - | - | -
NZP_NRepp: Nitrazepam Microbiota nitroreduction, periplasmatic | 3 H+ [periplasm] + 3 NADPH [cytosol] + Nitrazepam, Benzalin, Neozepam [periplasm] <-> 7-Amino Nitrozepam [periplasm] + 2 H2O [periplasm] + 3 NADP+ [cytosol] | several | - | - | -
N_OH_PHTN_GLC_GLCAASE: N-Hydroxylated Phenacetin Glucuronide beta-glucuronidase | N-Hydroxylated Phenacetin Glucuronide + H2O -> N-Hydroxylated Phenacetin + D-glucuronate | cytosol | - | 1181758.3.1856_56.peg | -
ODSM_EGLTMN_GLC_GLCAASE: O-Desmethylepigalantamine Glucuronide beta-glucuronidase | H2O + O-Desmethylepigalantamine Glucuronide -> D-glucuronate + O-Desmethylepigalantamine | cytosol | - | 1181758.3.1856_56.peg | -
ODSM_GLTMN_GLC_GLCAASE: O-Desmethylgalantamine Glucuronide beta-glucuronidase | H2O + O-Desmethylgalantamine Glucuronide -> D-glucuronate + O-Desmethylgalantamine | cytosol | - | 1181758.3.1856_56.peg | -
OH_ETR_GLC_GLCAASE: Etravarine Monohydroxylated Glucuronide (M7) beta-glucuronidase | H2O + Etravarine Monohydroxylated Glucuronide (M7) -> D-glucuronate + H+ + Etravarine Monohydroxylated (M1, M2, M3) | cytosol | - | 1181758.3.1856_56.peg | -
OH_PBL_GLC_GLCAASE: Phenobarbital O-Glucuronide beta-glucuronidase | H2O + Phenobarbital O-Glucuronide -> D-glucuronate + P-Hydroxyphenobarbital | cytosol | - | 1181758.3.1856_56.peg | -
PHPPA_GLC_GLCAASE: 3-(3-Hydroxyphenyl)Propionate Glucuronide beta-glucuronidase | H2O + 3-(3-Hydroxyphenyl)Propionate Glucuronide -> D-glucuronate + p-hydroxyphenylpropionic acid | cytosol | - | 1181758.3.1856_56.peg | -
PHTN_GLC_GLCAASE: Phenacetin Glucuronide beta-glucuronidase | H2O + Phenacetin Glucuronide -> N-Hydroxylated Phenacetin + D-glucuronate | cytosol | - | 1181758.3.1856_56.peg | -
PROB_GLC_GLCAASE: Probenecid Acyl Beta-D-Glucuronide beta-glucuronidase | H2O + Probenecid Acyl Beta-D-Glucuronide -> D-glucuronate + H+ + Probenecid | cytosol | - | 1181758.3.1856_56.peg | -
PRONT_GLC_GLCAASE: Prontosil Glucuronide beta-glucuronidase | H2O + Prontosil Glucuronide -> D-glucuronate + Prontosil | cytosol | - | 1181758.3.1856_56.peg | -
PROPL_GLC_GLCAASE: Propranolol Glucuronide beta-glucuronidase | H2O + Propranolol Glucuronide -> D-glucuronate + Propranolol | cytosol | - | 1181758.3.1856_56.peg | -
PRX_MII_GLC_GLCAASE: Paroxetine Mii Glucuronide beta-glucuronidase | H2O + Paroxetine Mii Glucuronide -> D-glucuronate + H+ + Paroxetine Mii | cytosol | - | 1181758.3.1856_56.peg | -
PRX_MI_GLC_GLCAASE: Paroxetine Mi Glucuronide beta-glucuronidase | H2O + Paroxetine Mi Glucuronide -> D-glucuronate + H+ + Paroxetine Mi | cytosol | - | 1181758.3.1856_56.peg | -
PTVSTGLUC_GLCAASE: pitavastatin-glucuronide beta-glucuronidase | 2 H2O + pitavastatin-glucuronide -> 2 D-glucuronate + 2 H+ + pitavastatin | cytosol | - | 1181758.3.1856_56.peg | -
PVSGLUC_GLCAASE: pravastatin glucuronide beta-glucuronidase | H2O + pravastatin glucuronide -> D-glucuronate + pravastatin | cytosol | - | 1181758.3.1856_56.peg | -
R406_GLC_GLCAASE: Lactam N-Glucuronide Of R406 beta-glucuronidase | H2O + Lactam N-Glucuronide Of R406 -> D-glucuronate + H+ + R406 | cytosol | - | 1181758.3.1856_56.peg | -
R529_GLC_GLCAASE: Glucuronide R529 beta-glucuronidase | H2O + Glucuronide R529 -> D-glucuronate + H+ + R529 | cytosol | - | 1181758.3.1856_56.peg | -
REGFNB_GLC_GLCAASE: Regorafenib-glucuronide beta-glucuronidase | H2O + regorafenib-N-ß-glucuronide -> D-glucuronate + H+ + Regorafenib | cytosol | - | 1181758.3.1856_56.peg | -
REP_GLC_GLCAASE: Repaglinide Acyl-Beta-D-Glucuronide beta-glucuronidase | H2O + Repaglinide Acyl-Beta-D-Glucuronide -> D-glucuronate + H+ + Repaglinide | cytosol | - | 1181758.3.1856_56.peg | -
RPN_104557_CB_GLC_GLCAASE: SKF 104557 Carbamyl Glucuronide beta-glucuronidase | H2O + SKF 104557 Carbamyl Glucuronide -> CO2 + D-glucuronate + H+ + SKF 104557 (N-Despropyl Ropinirole) | cytosol | - | 1181758.3.1856_56.peg | -
RPN_96990_GLC_GLCAASE: SKF 96990 Glucuronide beta-glucuronidase | H2O + SKF 96990 Glucuronide -> D-glucuronate + SKF 96990 | cytosol | - | 1181758.3.1856_56.peg | -
RPN_OH_GLC_GLCAASE: SKF 89124 Glucuronide beta-glucuronidase | H2O + SKF 89124 Glucuronide -> D-glucuronate + Hydroxy Ropinirole | cytosol | - | 1181758.3.1856_56.peg | -
RSVGLUC_GLCAASE: rosuvastatin-glucuronide beta-glucuronidase | 2 H2O + rosuvastatin-glucuronide -> 2 D-glucuronate + 2 H+ + rosuvastatin | cytosol | - | 1181758.3.1856_56.peg | -
R_6OH_WARF_GLC_GLCAASE: R-6-Hydroxywarfarin Glucuronate beta-glucuronidase | R-6-Hydroxywarfarin Glucuronate + H2O -> R-6-Hydroxywarfarin + D-glucuronate + 2 H+ | cytosol | - | 1181758.3.1856_56.peg | -
R_7OH_WARF_GLC_GLCAASE: R-7-Hydroxy Warfarin Glucuronate beta-glucuronidase | R-7-Hydroxy Warfarin Glucuronate + H2O -> R-7-Hydroxywarfarin + D-glucuronate + 2 H+ | cytosol | - | 1181758.3.1856_56.peg | -
R_8OH_WARF_GLC_GLCAASE: R-8-Hydroxywarfarin Glucuronate beta-glucuronidase | R-8-Hydroxywarfarin Glucuronate + H2O -> R-8-Hydroxywarfarin + D-glucuronate + 2 H+ | cytosol | - | 1181758.3.1856_56.peg | -
SCH_488128_GLCAASE: SCH 488128 beta-glucuronidase | H2O + SCH 488128 -> Ezetimibe + D-glucuronate | cytosol | - | 1181758.3.1856_56.peg | -
SCH_57871_GLC_GLCAASE: SCH 57871 Glucuronide beta-glucuronidase | H2O + SCH 57871 Glucuronide -> D-glucuronate + SCH 57871 | cytosol | - | 1181758.3.1856_56.peg | -
SELRdmqpp: Selenate reductase (2-demethylmenaquinone), periplasmatic | 2-Demethylmenaquinol 8 [cytosol] + selenate [periplasm] -> 2-Demethylmenaquinone 8 [cytosol] + H2O [periplasm] + selenite [periplasm] | several | - | - | -
SELRmqpp: Selenate reductase (Menaquinol), periplasmatic | Menaquinol 8 [cytosol] + selenate [periplasm] -> H2O [periplasm] + Menaquinone 8 [cytosol] + selenite [periplasm] | several | - | - | -
SFND_1689_GLC_GLCAASE: Nw 1689 Acyl Glucuronide beta-glucuronidase | H2O + Nw 1689 Acyl Glucuronide -> D-glucuronate + H+ + Nw 1689 (N-Dealkylated Safinamide) | cytosol | - | 1181758.3.1856_56.peg | -
SFTZ_GLC_GLCAASE: Sulfathiazole Glucuronide beta-glucuronidase | H2O + Sulfathiazole Glucuronide -> D-glucuronate + Sulfathiazole | cytosol | - | 1181758.3.1856_56.peg | -
SIMVGLUC_GLCAASE: simvastatin-acyl-glucuronide beta-glucuronidase | H2O + simvastatin-acyl-glucuronide -> D-glucuronate + H+ + simvastatin dihydroxy acid form | cytosol | - | 1181758.3.1856_56.peg | -
SMAP_GLC_GLCAASE: 2-Sulfamoylacetylphenol Glucuronide beta-glucuronidase | H2O + 2-Sulfamoylacetylphenol Glucuronide -> D-glucuronate + H+ + 2-Sulfamoylacetylphenol | cytosol | - | 1181758.3.1856_56.peg | -
SN38G_GLCAASE: SN38 glucuronide beta-glucuronidase | H2O + SN38 glucuronide -> D-glucuronate + H+ + SN-38 | cytosol | - | 1181758.3.1856_56.peg | -
SPZ_GLC_GLCAASE: Sulfinpyrazone Glucuronide beta-glucuronidase | H2O + Sulfinpyrazone Glucuronide -> D-glucuronate + Sulfinpyrazone | cytosol | - | 1181758.3.1856_56.peg | -
SPZ_SFN_GLC_GLCAASE: Sulfinpyrazone Sulfone Glucuronide beta-glucuronidase | H2O + Sulfinpyrazone Sulfone Glucuronide -> D-glucuronate + Sulfinpyrazone Sulfone | cytosol | - | 1181758.3.1856_56.peg | -
STG_M3_GLCAASE: Sitagliptin M3 (Ether Glucuronide Conjugate Of A Hydroxylated Derivative) beta-glucuronidase | H2O + Sitagliptin M3 (Ether Glucuronide Conjugate Of A Hydroxylated Derivative) -> D-glucuronate + Sitagliptin | cytosol | - | 1181758.3.1856_56.peg | -
STG_M4_GLCAASE: Sitagliptin M4 (N-Carbomyl Glucuronide Conjugate) beta-glucuronidase | H2O + H+ + Sitagliptin M4 (N-Carbomyl Glucuronide Conjugate) -> CO2 + D-glucuronate + Sitagliptin | cytosol | - | 1181758.3.1856_56.peg | -
S_4OH_WARF_GLC_GLCAASE: S-4-Hydroxywarfarin Glucuronate beta-glucuronidase | S-4-Hydroxywarfarin Glucuronate + H2O -> S-4-Hydroxywarfarin + D-glucuronate + 2 H+ | cytosol | - | 1181758.3.1856_56.peg | -
S_6OH_WARF_GLC_GLCAASE: S-6-Hydroxywarfarin Glucuronate beta-glucuronidase | S-6-Hydroxywarfarin Glucuronate + H2O -> S-6-Hydroxywarfarin + D-glucuronate + 2 H+ | cytosol | - | 1181758.3.1856_56.peg | -
TAT_GLCAASE: N-(2-Methyl-3-Chlorophenyl)-Anthranilic Acid beta-glucuronidase | H2O + N-(2-Methyl-3-Chlorophenyl)-Anthranilic Acid -> D-glucuronate + H+ + Tolfenamic Acid | cytosol | - | 1181758.3.1856_56.peg | -
TGZ_GLC_GLCAASE: Troglitazone Glucuronide beta-glucuronidase | H2O + Troglitazone Glucuronide -> D-glucuronate + Troglitazone | cytosol | - | 1181758.3.1856_56.peg | -
THD2pp: NAD(P) transhydrogenase, periplasmatic | 2 H+ [periplasm] + NADH [cytosol] + NADP+ [cytosol] -> 2 H+ [cytosol] + NAD+ [cytosol] + NADPH [cytosol] | several | 1.6.1.1 | - | -
TLF_A_M1_GLCAASE: N-(2-Hydroxymethyl-3-Chlorophenyl)-Anthranilic Acid beta-glucuronidase | H2O + N-(2-Hydroxymethyl-3-Chlorophenyl)-Anthranilic Acid -> D-glucuronate + H+ + Tolfenamic Acid 2 | cytosol | - | 1181758.3.1856_56.peg | -
TLF_A_M2_GLCAASE: N-(2-Hydroxymethyl-3-Chloro-4-Hydroxyphenyl)-Anthranilic Acid beta-glucuronidase | H2O + N-(2-Hydroxymethyl-3-Chloro-4-Hydroxyphenyl)-Anthranilic Acid -> D-glucuronate + H+ + Tolfenamic Acid 2A | cytosol | - | 1181758.3.1856_56.peg | -
TLF_A_M3_GLCAASE: N-(2-Formyl-3-Chlorophenyl) Anthranilic Acid beta-glucuronidase | H2O + N-(2-Formyl-3-Chlorophenyl) Anthranilic Acid -> D-glucuronate + H+ + Tolfenamic Acid 3 | cytosol | - | 1181758.3.1856_56.peg | -
TLF_A_M4A_GLCAASE: Tolfenamic Acid M4A beta-glucuronidase | H2O + Tolfenamic Acid M4A -> D-glucuronate + H+ + Tolfenamic Acid 1A | cytosol | - | 1181758.3.1856_56.peg | -
TLF_A_M4_GLCAASE: N-(2-Methyl-3- Chloro-4-Hydroxyphenyl)-Anthranilic Acid beta-glucuronidase | H2O + N-(2-Methyl-3- Chloro-4-Hydroxyphenyl)-Anthranilic Acid -> D-glucuronate + H+ + Tolfenamic Acid 1A | cytosol | - | 1181758.3.1856_56.peg | -
TLF_A_M5A_GLCAASE: Tolfenamic Acid M5A beta-glucuronidase | H2O + Tolfenamic Acid M5A -> D-glucuronate + Tolfenamic Acid 1B | cytosol | - | 1181758.3.1856_56.peg | -
TLF_A_M5B_GLCAASE: Tolfenamic Acid M5B beta-glucuronidase | H2O + Tolfenamic Acid M5B -> D-glucuronate + N-(2-Methyl-3-Chloro-5-Hydroxyphenyl)-Anthranilic Acid | cytosol | - | 1181758.3.1856_56.peg | -
TLF_A_M5_GLCAASE: N-(2-Methyl-3-Chloro-5-Hydroxyphenyl)-Anthranilic Acid beta-glucuronidase | H2O + N-(2-Methyl-3-Chloro-5-Hydroxyphenyl)-Anthranilic Acid -> D-glucuronate + H+ + Tolfenamic Acid 1B | cytosol | - | 1181758.3.1856_56.peg | -
TLF_A_M6_GLCAASE: N-(2-Carboxy-3-Chlorophenyl)-Anthranilic Acid beta-glucuronidase | H2O + N-(2-Carboxy-3-Chlorophenyl)-Anthranilic Acid -> D-glucuronate + H+ + Tolfenamic Acid 4 | cytosol | - | 1181758.3.1856_56.peg | -
TLF_A_M9_GLCAASE: N-(2-Methyl-3-Chloro-4-Metoxyphenyl)-Anthranilic Acid beta-glucuronidase | H2O + N-(2-Methyl-3-Chloro-4-Metoxyphenyl)-Anthranilic Acid -> D-glucuronate + H+ + Tolfenamic Acid 1X | cytosol | - | 1181758.3.1856_56.peg | -
TLMS_GLC_GLCAASE: Telmisartan Glucuronide beta-glucuronidase | H2O + Telmisartan Glucuronide -> D-glucuronate + H+ + Telmisartan | cytosol | - | 1181758.3.1856_56.peg | -
TOLCP_AC_GLC_GLCAASE: Tolcapone N-Acetyl Amino Glucuronide beta-glucuronidase | H2O + Tolcapone N-Acetyl Amino Glucuronide -> D-glucuronate + Tolcapone N-Acetyl Amino Metabolite | cytosol | - | 1181758.3.1856_56.peg | -
TOLCP_AM_GLC_GLCAASE: Tolcapone Amine Glucuronide beta-glucuronidase | H2O + Tolcapone Amine Glucuronide -> D-glucuronate + Tolcapone Amine Derivative | cytosol | - | 1181758.3.1856_56.peg | -
TOLCP_GLC_GLCAASE: Tolcapone 3-Beta-D-Glucuronide beta-glucuronidase | H2O + Tolcapone 3-Beta-D-Glucuronide -> D-glucuronate + Tolcapone | cytosol | - | 1181758.3.1856_56.peg | -
TPNO_1GLC_4G_GLCAASE: Tempol 1-O-Glucuronide And 4-O-Glucoside beta-glucuronidase | H2O + Tempol 1-O-Glucuronide And 4-O-Glucoside -> D-glucuronate + H+ + Tempol 4-O-Glucoside | cytosol | - | 1181758.3.1856_56.peg | -
TPNO_4GLC_GLCAASE: Tempol 4-O-Glucuronide beta-glucuronidase | H2O + Tempol 4-O-Glucuronide -> D-glucuronate + H+ + Tempol Hydroxylamine | cytosol | - | 1181758.3.1856_56.peg | -
TSACMGLUC_GLCAASE: thiomethyl-sulphoxide-acetaminophen-glucuronide beta-glucuronidase | H2O + thiomethyl-sulphoxide-acetaminophen-glucuronide -> D-glucuronate + thiomethyl-sulphoxide-conjugate-acetaminophen | cytosol | - | 1181758.3.1856_56.peg | -
ELTR_M3_GLCAASE: Eltrombopag M3 (Glucuronide Conjugate) beta-glucuronidase | 2 S-Adenosyl-L-homocysteine + Eltrombopag M3 (Glucuronide Conjugate) + 4 H+ + 2 NADH -> 2 S-Adenosyl-L-methionine + D-glucuronate + 2 NAD+ + Sb-611855 (Intermediate Of M3) | cytosol | - | 1181758.3.1856_56.peg | -
GLC3MEACP_GLCAASE: glucuronide-conjugate of 3-methoxy-acetaminophen beta-glucuronidase | S-Adenosyl-L-methionine + glucuronide-conjugate of 3-methoxy-acetaminophen + H2O -> 3-methoxy-acetaminophen + S-Adenosyl-L-homocysteine + D-glucuronate + H+ | cytosol | - | 1181758.3.1856_56.peg | -